Aminosugar metabolism in Megamonas hypermegale ART12/1
Subsystem of AGORA 1.03 Megamonas hypermegale ART12/1, a genome-scale metabolic model of Megamonas hypermegale ART12/1. It holds 14 reactions and 17 genes.

1. N-Acetylneuraminate lyase (ACNML), EC 4.1.3.3
   N-acetylneuraminate => N-acetyl-D-mannosamine + pyruvate  (cytosol)
   Genes: 657316.3.peg.1102 and 657316.3.peg.1103

2. N-Acetyl-D-Mannosamine Kinase (AMANK), EC 2.7.1.60
   N-acetyl-D-mannosamine + ATP => N-acetyl-D-mannosamine 6-phosphate(2-) + ADP + H+  (cytosol)
   Genes: 657316.3.peg.1097 and 657316.3.peg.1098

3. N-acetylmannosamine 6-phosphate epimerase (AMANAPEr), EC 5.1.3.9
   N-acetyl-D-mannosamine 6-phosphate(2-) <=> N-acetyl-D-glucosamine 6-phosphate(2-)  (cytosol)
   Genes: 657316.3.peg.1104 and 657316.3.peg.1105

4. N-Acetylglucosamine-6-Phosphate Deacetylase (AGDC), EC 3.5.1.25
   N-acetyl-D-glucosamine 6-phosphate(2-) + H2O => acetate + D-Glucosamine 6-phosphate  (cytosol)
   Genes: 657316.3.peg.440

5. Glucosamine-6-Phosphate Deaminase (G6PDA), EC 3.5.99.6
   D-Glucosamine 6-phosphate + H2O => D-Fructose 6-phosphate + Ammonium  (cytosol)
   Genes: 657316.3.peg.1094

6. Glutamine-Fructose-6-Phosphate Transaminase (GF6PTA), EC 2.6.1.16
   D-Fructose 6-phosphate + L-glutamine => D-Glucosamine 6-phosphate + L-glutamate(1-)  (cytosol)
   Genes: 657316.3.peg.1482 and 657316.3.peg.1483

7. UDP-N-acetyl-D-glucosamine 2-epimerase (Hydrolysis) (UAG2EMA), EC 3.2.1.183, 5.1.3.14, 5.1.3.7
   H2O + UDP-N-acetyl-alpha-D-glucosamine(2-) <=> N-acetyl-D-mannosamine + H+ + UDP  (cytosol)
   Genes: 657316.3.peg.471

8. Hexosaminidase (AHEXASE3), EC 3.2.1.52
   N,N-diacetylchitobiose + H2O <=> 2 N-acetyl-D-glucosamine  (cytosol)
   Genes: 657316.3.peg.1826

9. UDP-N-Acetylglucosamine Diphosphorylase (UAGDP), EC 2.7.7.23
   N-Acetyl-D-glucosamine 1-phosphate + H+ + UTP => Diphosphate + UDP-N-acetyl-alpha-D-glucosamine(2-)  (cytosol)
   Genes: 657316.3.peg.228

10. UDP-N-acetylglucosamine 2-epimerase (UAG2E), EC 5.1.3.14
   UDP-N-acetyl-alpha-D-glucosamine(2-) <=> UDP-N-acetyl-D-mannosamine  (cytosol)
   Genes: 657316.3.peg.471

11. beta-1,4-N-acetylmannosaminyltransferase (UACMAMAT)
   UDP-N-acetyl-D-mannosamine + Undecaprenyl diphospho N-acetyl-glucosamine <=> N-Acetyl-beta-D-mannosaminyl-1,4-N-acetyl-D- glucosaminyldiphosphoundecaprenol + H+ + UDP  (cytosol)
   Genes: 657316.3.peg.2201

12. UDP-N-Acetylglucosamine 4-Epimerase (UAG4E), EC 5.1.3.2, 5.1.3.7
   UDP-N-acetyl-alpha-D-glucosamine(2-) <=> UDP-N-acetyl-D-galactosamine(2-)  (cytosol)
   Genes: 657316.3.peg.2694

13. UDP-N-acetylglucosamine acyltransferase (UAGAAT), EC 2.3.1.129
   (R)-3-Hydroxytetradecanoyl-[acyl-carrier protein] + UDP-N-acetyl-alpha-D-glucosamine(2-) <=> acyl carrier protein + UDP-3-O-(3-hydroxytetradecanoyl)-N-acetylglucosamine  (cytosol)
   Genes: 657316.3.peg.880

14. UDP-N-acetylglucosamine 1-carboxyvinyltransferase (EC 2.5.1.7) (UAGCVT_r)
   Phosphoenolpyruvate + UDP-N-acetyl-alpha-D-glucosamine(2-) <=> phosphate + UDP-N-acetyl-3-O-(1-carboxyvinyl)-D-glucosamine  (cytosol)
   Genes: 657316.3.peg.397

Genes: 657316.3.peg.1102, 657316.3.peg.1103, 657316.3.peg.440, 657316.3.peg.1826, 657316.3.peg.1104, 657316.3.peg.1105, 657316.3.peg.1097, 657316.3.peg.1098, 657316.3.peg.1094, 657316.3.peg.1482, 657316.3.peg.1483, 657316.3.peg.2201, 657316.3.peg.471, 657316.3.peg.2694, 657316.3.peg.880, 657316.3.peg.397, 657316.3.peg.228